Histidine metabolism in Escherichia coli (genome 562.22334)
Subsystem of BiGGr 562_22334, a genome-scale metabolic model of Escherichia coli (genome 562.22334). It holds 8 reactions and 9 genes.
The model file names no subsystems; reactions are grouped by the subsystem or pathway that their identifiers have in BiGG, VMH, KEGG or MetaCyc, so a group may be only a fragment of its pathway.

- water + L-histidinol(1+) + 2 NAD(1-) -> 3 hydron + L-histidine zwitterion + 2 NADH(2-) in the cytosol. histidinol dehydrogenase (EC 1.1.1.23), encoded by ECAIKINI_00828.
- ATP(4-) + D-ribofuranose 5-phosphate(2-) <-> adenosine 5'-monophosphate(2-) + hydron + 5-O-phosphonato-alpha-D-ribofuranosyl diphosphate(5-) in the cytosol. phosphoribosylpyrophosphate synthetase (EC 2.7.6.1), encoded by ECAIKINI_04621.
- ATP(4-) + 5-O-phosphonato-alpha-D-ribofuranosyl diphosphate(5-) -> diphosphate(3-) + 1-(5-phospho-beta-D-ribosyl)-ATP(6-) in the cytosol. ATP phosphoribosyltransferase (EC 2.4.2.17), encoded by ECAIKINI_00827.
- water + 1-(5-phospho-beta-D-ribosyl)-ATP(6-) -> hydron + diphosphate(3-) + 1-(5-phosphonato-beta-D-ribosyl)-5'-AMP(4-) in the cytosol. phosphoribosyl-ATP pyrophosphatase (EC 3.6.1.31), encoded by ECAIKINI_00834.
- 1-(5-phospho-beta-D-ribosyl)-5-[(5-phospho-beta-D-ribosylamino)methylideneamino]imidazole-4-carboxamide(4-) <-> 5-[(5-phospho-1-deoxy-D-ribulos-1-ylimino)methylamino]-1-(5-phospho-beta-D-ribosyl)imidazole-4-carboxamide(4-) in the cytosol. 1-(5-phosphoribosyl)-5-[(5-phosphoribosylamino)methylideneamino)imidazole-4-carboxamide isomerase (EC 5.3.1.16), encoded by ECAIKINI_00832.
- L-glutamine + 5-[(5-phospho-1-deoxy-D-ribulos-1-ylimino)methylamino]-1-(5-phospho-beta-D-ribosyl)imidazole-4-carboxamide(4-) -> 5-amino-1-(5-phospho-D-ribosyl)imidazole-4-carboxamide(2-) + D-erythro-1-(imidazol-4-yl)glycerol 3-phosphate(2-) + L-glutamate(1-) + hydron in the cytosol. Imidazole-glycerol-3-phosphate synthase (EC 2.4.2.-, 4.1.3.-, 4.3.2.), encoded by ECAIKINI_00831 and ECAIKINI_00833.
- D-erythro-1-(imidazol-4-yl)glycerol 3-phosphate(2-) -> water + 3-(imidazol-4-yl)-2-oxopropyl phosphate(2-) in the cytosol. imidazoleglycerol-phosphate dehydratase (EC 4.2.1.19), encoded by ECAIKINI_00830.
- L-glutamate(1-) + 3-(imidazol-4-yl)-2-oxopropyl phosphate(2-) -> 2-oxoglutarate(2-) + L-histidinol phosphate(1-) in the cytosol. histidinol-phosphate transaminase (EC 2.6.1.9), encoded by ECAIKINI_00829.